One subsystem of AGORA2 Helicobacter pylori Hp A 9, a genome-scale metabolic model of Helicobacter pylori Hp A 9, version 2.01: 8 reactions and 8 genes.
Reactions are grouped by the subsystem they have in other AGORA2 strains.

1. Ferrochelatase, Cytosol
   Fe2+ + Protoporphyrin → 2 proton + Protoheme  (cytoplasm)
   Genes: AYS31_RS01885
   MetaNetX MNXR70157

2. glutamate-1-semialdehyde aminotransferase, EC 5.4.3.8
   L-Glutamate 1-semialdehyde ⇌ 5-Amino-4-oxopentanoate  (cytoplasm)
   Genes: AYS31_RS01680
   MetaNetX MNXR2422

3. Porphobilinogen Synthase, EC 4.2.1.24
   2 5-Amino-4-oxopentanoate → 2 Water + proton + Porphobilinogen  (cytoplasm)
   Genes: AYS31_RS00975
   Rhea 24067; KEGG R00036; MetaNetX MNXR103095

4. Hydroxymethylbilane Synthase, EC 2.5.1.61, 4.3.1.8
   Water + 4 Porphobilinogen → Hydroxymethylbilane + 4 Ammonium  (cytoplasm)
   Genes: AYS31_RS01335
   Rhea 13188; KEGG R00084; MetaNetX MNXR100658

5. Uroporphyrinogen-Iii Synthase, EC 4.2.1.75
   Hydroxymethylbilane → Water + Uroporphyrinogen III  (cytoplasm)
   Genes: AYS31_RS06305 or WP_001207005.1
   KEGG R03165; MetaNetX MNXR105139

6. Uroporphyrinogen Decarboxylase (Uroporphyrinogen Iii), EC 4.1.1.37
   4 proton + Uroporphyrinogen III → 4 Carbon dioxide + Coproporphyrinogen III  (cytoplasm)
   Genes: AYS31_RS04980
   KEGG R03197; MetaNetX MNXR105140

7. Coproporphyrinogen Oxidase (O2 Required), EC 1.3.3.3
   Coproporphyrinogen III + 2 proton + O2 → 2 Carbon dioxide + 2 Water + Protoporphyrinogen IX  (cytoplasm)
   Genes: AYS31_RS06315
   Rhea 18260; KEGG R03220; MetaNetX MNXR96880

8. uroporphyrinogen decarboxylase (uroporphyrinogen I), EC 4.1.1.37
   UroporphyrinogenI + 4 proton → 4 Carbon dioxide + Coproporphyrinogen I  (cytoplasm)
   Genes: AYS31_RS04980
   MetaNetX MNXR5289

Genes: AYS31_RS06315, AYS31_RS01885, AYS31_RS01680, AYS31_RS01335, AYS31_RS00975, AYS31_RS06305, WP_001207005.1, AYS31_RS04980

Subsystem: Heme synthesis